Gut microbiome atlas model msp_0886: Steroid hormone biosynthesis
Organism: [Firmicutes] bacterium CAG:449 (metagenomic species pangenome msp_0886)
19 reactions.
The model file names no subsystems; reactions are grouped by the subsystem or pathway that their identifiers have in BiGG, VMH, KEGG or MetaCyc, so a group may be only a fragment of its pathway.

- NADH + H+ + Androstenedione => NAD + Testosterone in the cytosol. Testosterone:NAD+ oxidoreductase (EC 1.1.1.51, 1.1.1.63, 1.1.1.239), no gene assigned.
- UDPglucuronate + Testosterone <=> UDP + Testosterone glucuronide in the cytosol. UDPglucuronate beta-D-glucuronosyltransferase(acceptor-unspecific) (EC 2.4.1.17), no gene assigned.
- NADH + H+ + Estrone => NAD + Estradiol in the cytosol. Estradiol-17beta:NAD+ 17-oxidoreductase (EC 1.1.1.51, 1.1.1.62), no gene assigned.
- UDPglucuronate + Estradiol <=> UDP + Estradiol-17beta 3-glucuronide in the cytosol. UDPglucuronate beta-D-glucuronosyltransferase(acceptor-unspecific) (EC 2.4.1.17), no gene assigned.
- NADPH + H+ + Estrone => NADP + Estradiol in the cytosol. Estradiol-17beta:NADP+ 17-oxidoreductase (EC 1.1.1.51, 1.1.1.62), no gene assigned.
- UDPglucuronate + Estrone <=> UDP + Estrone glucuronide in the cytosol. UDPglucuronate beta-D-glucuronosyltransferase(acceptor-unspecific) (EC 2.4.1.17), no gene assigned.
- UDPglucuronate + Androsterone <=> UDP + Androsterone glucuronide in the cytosol. UDPglucuronate beta-D-glucuronosyltransferase(acceptor-unspecific) (EC 2.4.1.17), no gene assigned.
- UDPglucuronate + Etiocholan-3alpha-ol-17-one <=> UDP + Etiocholan-3alpha-ol-17-one 3-glucuronide in the cytosol. UDPglucuronate beta-D-glucuronosyltransferase(acceptor-unspecific) (EC 2.4.1.17), no gene assigned.
- UDPglucuronate + 2-Methoxyestrone <=> UDP + 2-Methoxyestrone 3-glucuronide in the cytosol. UDPglucuronate beta-D-glucuronosyltransferase(acceptor-unspecific) (EC 2.4.1.17), no gene assigned.
- UDPglucuronate + 2-Methoxyestradiol-17beta <=> UDP + 2-Methoxy-estradiol-17beta 3-glucuronide in the cytosol. UDPglucuronate beta-D-glucuronosyltransferase(acceptor-unspecific) (EC 2.4.1.17), no gene assigned.
- NADH + H+ + Urocortisone => NAD + Cortolone in the cytosol. Cortolone:NAD+ oxidoreductase (EC 1.1.1.53), no gene assigned.
- NADH + H+ + Urocortisol => NAD + Cortol in the cytosol. Cortol:NAD+ oxidoreductase (EC 1.1.1.53), no gene assigned.
- NADH + H+ + 5beta-Pregnane-3alpha,21-diol-11,20-dione => NAD + 3alpha,20alpha,21-Trihydroxy-5beta-pregnane-11-one in the cytosol. 3alpha,20alpha,21-Trihydroxy-5beta-pregnane-11-one:NAD+ (EC 1.1.1.53), no gene assigned.
- NADH + H+ + 3alpha-Hydroxy-5beta-pregnane-20-one => NAD + Diol in the cytosol. Pregnanediol:NAD+ oxidoreductase (EC 1.1.1.53), no gene assigned.
- NADH + H+ + 16alpha-Hydroxyestrone => NAD + Estriol in the cytosol. Estriol:NAD+ 17-oxidoreductase (EC 1.1.1.62), no gene assigned.
- NADP + Estriol <=> NADPH + H+ + 16alpha-Hydroxyestrone in the cytosol. Estriol:NADP+ 17-oxidoreductase (EC 1.1.1.62), no gene assigned.
- UDPglucuronate + Estriol <=> UDP + 16-Glucuronide-estriol in the cytosol. UDPglucuronate beta-D-glucuronosyltransferase(acceptor-unspecific) (EC 2.4.1.17), no gene assigned.
- NADH + H+ + 4-Androsten-11beta-ol-3,17-dione => NAD + 11beta-Hydroxytestosterone in the cytosol. 11beta,17beta-dihydroxy-4-androsten-3-one:NAD+ 17-oxidoreductase (EC 1.1.1.62), no gene assigned.
- NADP + 11beta-Hydroxytestosterone <=> NADPH + H+ + 4-Androsten-11beta-ol-3,17-dione in the cytosol. 11beta,17beta-dihydroxy-4-androsten-3-one:NADP+ 17-oxidoreductase (EC 1.1.1.62), no gene assigned.